GCF_000203855.3_ASM20385v3_genomic (zimmmermann-kogadeeva-group/GEMsembler): Escherichia coli serotype O:85/Salmonella enterica serotype O:17 O antigen biosynthesis
Organism: an organism or community that the file does not name
4 reactions and 2 genes.

- H2O + UDP-N-acetylglucosamine → UDP + N-Acetyl-D-mannosamine in the cytosol. UDP-N-acetyl-D-glucosamine 2-epimerase (EC 5.1.3.14), encoded by NC_004567.2_1069694_1070797. KEGG R00414; MetaNetX MNXR105025.
- UDP-N-acetylglucosamine ⇌ UDP-N-acetyl-D-mannosamine in the cytosol. UDP-N-acetyl-D-glucosamine 2-epimerase (EC 5.1.3.14), encoded by NC_004567.2_1069694_1070797. MetaNetX MNXR105024.
- H2O + UDP-N-acetyl-D-mannosamine → UDP + N-Acetyl-D-mannosamine in the cytosol. N-acetyl-D-mannosamine N-acetylmannosaminohydrolase (EC 5.1.3.14), encoded by NC_004567.2_1069694_1070797. MetaNetX MNXR107680.
- UDP-N-acetylglucosamine + Undecaprenylphosphate ⇌ UMP + Undecaprenyl diphospho N-acetyl-glucosamine in the cytosol. UDP-N-acetyl-D-glucosamine:undecaprenyl-phosphate N-acetyl-D-glucosamine phosphotransferase (EC 2.7.8.33), encoded by NC_004567.2_669305_670363.